One subsystem of Genome-scale model of Yarrowia lipolytica W29 (yhong075-sketch/iyali26_gem), a genome-scale metabolic model of Yarrowia lipolytica: 116 reactions and 27 genes.

- ATP [mitochondria] + ADP [cytoplasm] <=> ATP [cytoplasm] + ADP [mitochondria]. ADP/ATP transporter, encoded by YALI1_A10708g or YALI1_D10535g or YALI1_F26167g. Rhea 34999, 35000; MetaNetX MNXR96123.
- O-acetylcarnitine [cytoplasm] + (R)-carnitine [mitochondria] => (R)-carnitine [cytoplasm] + O-acetylcarnitine [mitochondria]. carnithine-acetylcarnithine carrier, encoded by YALI1_C03415g. Rhea 49908, 49909; MetaNetX MNXR96898.
- CoA [cytoplasm] => CoA [mitochondria]. coenzyme A transport, encoded by YALI1_F20788g. MetaNetX MNXR96815.
- FADH2 [mitochondria] => FADH2 [cytoplasm]. fadH2 transport, encoded by COBRAProtein766. MetaNetX MNXR179892.
- iron_Fe [cytoplasm] => iron_Fe [mitochondria]. iron (II) transport, no gene assigned. Rhea 29579, 29580; MetaNetX MNXR99501.
- isopentenyl diphosphate [cytoplasm] <=> isopentenyl diphosphate [mitochondria]. isopentenyl diphosphate transport, no gene assigned. MetaNetX MNXR100876.
- (S)-lactate [cytoplasm] <=> (S)-lactate [mitochondria]. L-lactate transport, encoded by YALI1_C21946g or YALI1_C29538g or YALI1_D25400g or YALI1_D32568g or YALI1_B25506g or COBRAProtein759. Rhea 34987, 34988; MetaNetX MNXR100999.
- NAD [cytoplasm] => NAD [mitochondria]. NAD transport, encoded by YALI1_E19682g or YALI1_E19682g. Rhea 65408, 65409; MetaNetX MNXR101900.
- NAD [cytoplasm] + dAMP [mitochondria] => NAD [mitochondria] + dAMP [cytoplasm]. NAD transport, encoded by YALI1_E19682g. Rhea 65408, 65409; MetaNetX MNXR101900.
- AMP [mitochondria] + NAD [cytoplasm] => NAD [mitochondria] + AMP [cytoplasm]. NAD transport, encoded by YALI1_E19682g. Rhea 65408, 65409; MetaNetX MNXR101900.
- NAD [cytoplasm] + dGMP [mitochondria] => NAD [mitochondria] + dGMP [cytoplasm]. NAD transport, encoded by YALI1_E19682g. Rhea 65408, 65409; MetaNetX MNXR101900.
- pentaprenyl diphosphate [cytoplasm] <=> pentaprenyl diphosphate [mitochondria]. pentaprenyl diphosphate transport, no gene assigned. MetaNetX MNXR145937.
- S-adenosyl-L-methionine [cytoplasm] <=> S-adenosyl-L-methionine [mitochondria] + H+_p+1 [cytoplasm]. S-adenosyl-L-methionine transport, encoded by YALI1_C26544g. MetaNetX MNXR198603.
- H+_p+1 [cytoplasm] + L-aspartate [cytoplasm] <=> H+_p+1 [mitochondria] + L-aspartate [mitochondria]. aspartate transport, encoded by YALI1_D34529g.
- L-glutamate [cytoplasm] + L-aspartate [mitochondria] => L-glutamate [mitochondria] + L-aspartate [cytoplasm]. aspartate-glutamate transporter, encoded by YALI1_D34529g. Rhea 76307, 76308; MetaNetX MNXR96083.
- H+_p+1 [cytoplasm] + CTP [cytoplasm] + CMP [mitochondria] => H+_p+1 [mitochondria] + CMP [cytoplasm] + CTP [mitochondria]. CTP transport, encoded by YALI1_F08225g. Rhea 73651, 73652; MetaNetX MNXR190852.
- 2 H+_p+1 [cytoplasm] + CTP [cytoplasm] + CMP [mitochondria] => 2 H+_p+1 [mitochondria] + CMP [cytoplasm] + CTP [mitochondria]. CTP/CMP antiport, encoded by YALI1_F08225g. MetaNetX MNXR190854.
- (R)-lactate [cytoplasm] + H+_p+1 [cytoplasm] => (R)-lactate [mitochondria] + H+_p+1 [mitochondria]. D-lactate transport, no gene assigned. MetaNetX MNXR97840.
- (R)-lactate [cytoplasm] + pyruvate [mitochondria] <=> pyruvate [cytoplasm] + (R)-lactate [mitochondria]. D-lactate/pyruvate antiport, no gene assigned. MetaNetX MNXR97839.
- pyruvate [cytoplasm] + H+_p+1 [cytoplasm] => pyruvate [mitochondria] + H+_p+1 [mitochondria]. pyruvate transport, no gene assigned.
- H+_p+1 [cytoplasm] + GDP [mitochondria] + GTP [cytoplasm] => H+_p+1 [mitochondria] + GTP [mitochondria] + GDP [cytoplasm]. GTP/GDP translocase (EC 2.7.4.-), encoded by YALI1_C20198g. MetaNetX MNXR182273.
- H+_p+1 [cytoplasm] + L-glutamate [cytoplasm] => H+_p+1 [mitochondria] + L-glutamate [mitochondria]. L-glutamate transport, encoded by YALI1_D34529g. Rhea 70955, 70956; MetaNetX MNXR100300.
- H+_p+1 [cytoplasm] + ornithine [mitochondria] => H+_p+1 [mitochondria] + ornithine [cytoplasm]. ornithine transport, encoded by YALI1_D08734g.
- H+_p+1 [cytoplasm] + oxaloacetate [cytoplasm] => H+_p+1 [mitochondria] + oxaloacetate [mitochondria]. oxaloacetate transport (EC 5.3.2.2), encoded by COBRAProtein818. MetaNetX MNXR102100.
- H+_p+1 [cytoplasm] + phosphate [cytoplasm] => H+_p+1 [mitochondria] + phosphate [mitochondria]. phosphate transport (EC 1.14.13.169), encoded by YALI1_C07423g or YALI1_F19090g.
- H+_p+1 [cytoplasm] + UTP [cytoplasm] + FMN [mitochondria] + UMP [mitochondria] => H+_p+1 [mitochondria] + UMP [cytoplasm] + FMN [cytoplasm] + UTP [mitochondria]. UTP transport, encoded by YALI1_F08225g. MetaNetX MNXR189006.
- 2 H+_p+1 [cytoplasm] + UTP [cytoplasm] + UMP [mitochondria] => 2 H+_p+1 [mitochondria] + UMP [cytoplasm] + UTP [mitochondria]. UTP/UMP antiport, encoded by YALI1_F08225g. MetaNetX MNXR189004.
- 4-aminobutanal [cytoplasm] + H+_p+1 [cytoplasm] <=> 4-aminobutanal [mitochondria]. 4-aminobutanal transport, no gene assigned. MetaNetX MNXR94992.
- H+_p+1 [cytoplasm] + L-arginine [cytoplasm] => H+_p+1 [mitochondria] + L-arginine [mitochondria]. arginine transport, no gene assigned. Rhea 32143, 32144; MetaNetX MNXR95951.
- H+_p+1 [cytoplasm] => H+_p+1 [mitochondria]. proton leak, no gene assigned. MetaNetX MNXR02.
- 2-methylpropanoyl-CoA [mitochondria] <=> 2-Methylpropanoyl-CoA [cytoplasm] + 4 H+_p+1 [cytoplasm]. 2-Methylpropanoyl-CoA transport, no gene assigned.
- Decanoyl-CoA [cytoplasm] + 4 H+_p+1 [cytoplasm] <=> decanoyl-CoA [mitochondrial membrane]. Decanoyl-CoA transport, no gene assigned. MetaNetX MNXR190396.
- Decanoyl CoA n [cytoplasm] <=> decanoyl-CoA [mitochondrial membrane]. Decanoyl_CoA__n_C100CoA Transport, no gene assigned. MetaNetX MNXR190396.
- phosphate [mitochondria] + succinate [cytoplasm] => phosphate [cytoplasm] + succinate [mitochondria]. succinate transport, encoded by YALI1_B04831g. Rhea 71627, 71628; MetaNetX MNXR104626.
- fumarate [mitochondria] + succinate [cytoplasm] => fumarate [cytoplasm] + succinate [mitochondria]. succinate-fumarate transport, encoded by YALI1_E41148g. Rhea 29323, 29324; MetaNetX MNXR104633.
- TDP [cytoplasm] => TDP [mitochondria]. thiamine diphosphate transport, encoded by COBRAProtein868.
- 7-phospho-2-dehydro-3-deoxy-D-arabino-heptonic acid [cytoplasm] <=> 7-phospho-2-dehydro-3-deoxy-D-arabino-heptonic acid [mitochondria]. 2-dehydro-3-deoxy-D-arabino-heptonate7-phohsphate transport, no gene assigned. MetaNetX MNXR94782.
- 2-dehydropantoate [cytoplasm] <=> 2-dehydropantoate [mitochondria]. 2-dehydropantoate transport, no gene assigned. MetaNetX MNXR94793.
- 2-isopropylmalate [cytoplasm] <=> 2-isopropylmalate [mitochondria]. 2-isopropylmalate transport, no gene assigned. MetaNetX MNXR94858.
- 2-oxobutanoate [cytoplasm] <=> 2-oxobutanoate [mitochondria]. 2-oxobutanoate transporter, no gene assigned. MetaNetX MNXR94814.
- (2S)-2-isopropyl-3-oxosuccinate [cytoplasm] <=> (2S)-2-isopropyl-3-oxosuccinate [mitochondria]. 3-carboxy-4-methyl-2-oxopentanoate transport, no gene assigned.
- (S)-3-methyl-2-oxopentanoate [cytoplasm] <=> (S)-3-methyl-2-oxopentanoate [mitochondria]. 3-methyl-2-oxopentanoate transport, no gene assigned. MetaNetX MNXR198590.
- 4-aminobenzoate [cytoplasm] <=> 4-aminobenzoate [mitochondria]. 4-aminobenzoate transport, no gene assigned. MetaNetX MNXR94995.
- gamma-aminobutyrate [cytoplasm] <=> gamma-aminobutyrate [mitochondria]. 4-aminobutyrate transport, no gene assigned.
- 4-hydroxy-2-oxoglutarate [cytoplasm] <=> 4-hydroxy-2-oxoglutarate [mitochondria]. 4-hydroxy-2-oxoglutarate transport, no gene assigned. MetaNetX MNXR95001.
- 4-hydroxybenzoate [cytoplasm] <=> 4-hydroxybenzoate [mitochondria]. 4-hydroxybenzoate transport, no gene assigned. MetaNetX MNXR95013.
- 5-aminolevulinate [cytoplasm] <=> 5-aminolevulinate [mitochondria]. 5-aminolevulinate transport, no gene assigned. Rhea 64816, 64817; MetaNetX MNXR95062.
- acetaldehyde [mitochondria] <=> acetaldehyde [cytoplasm]. acetaldehyde transport, no gene assigned. MetaNetX MNXR95212.
- adenine [cytoplasm] <=> adenine [mitochondria]. adenine transport, no gene assigned. Rhea 71523, 71524; MetaNetX MNXR95445.
- adenosine 3',5'-bismonophosphate [cytoplasm] <=> adenosine 3',5'-bismonophosphate [mitochondria]. adenosine 3',5'-bisphosphate transport, no gene assigned. MetaNetX MNXR188619.
- L-asparagine [cytoplasm] => L-asparagine [mitochondria]. asparagine transport, no gene assigned. Rhea 73423, 73424; MetaNetX MNXR96069.
- CO2 [cytoplasm] <=> CO2 [mitochondria]. CO2 transport, no gene assigned. Rhea 74891, 74892; MetaNetX MNXR96810.
- D-erythrose 4-phosphate [cytoplasm] <=> D-erythrose 4-phosphate [mitochondria]. D-erythrose 4-phosphate transport, no gene assigned. MetaNetX MNXR97843.
- 7,8-dihydroneopterin [cytoplasm] <=> 7,8-dihydroneopterin [mitochondria]. dhnpt transport, no gene assigned. MetaNetX MNXR198153.
- dihydrofolic acid [cytoplasm] <=> dihydrofolic acid [mitochondria]. dihydrofolate transport, no gene assigned. MetaNetX MNXR97404.
- 7,8-dihydropteroate [cytoplasm] <=> 7,8-dihydropteroate [mitochondria]. dihydropteroate transport, no gene assigned. MetaNetX MNXR142733.
- dihydroxyacetone phosphate [mitochondria] <=> dihydroxyacetone phosphate [cytoplasm]. dihydroxyacetone phosphate transport, no gene assigned. MetaNetX MNXR97366.
- ethanol [cytoplasm] <=> ethanol [mitochondria]. ethanol transport, mitochondrial, no gene assigned. Rhea 35267, 35268; MetaNetX MNXR97980.
- farnesyl diphosphate [cytoplasm] <=> farnesyl diphosphate [mitochondria]. farnesyl diphosphate transport, no gene assigned. MetaNetX MNXR198626.
- formate [mitochondria] => formate [cytoplasm]. formate transport, no gene assigned. Rhea 29679, 29680; MetaNetX MNXR99620.
- glycerol 3-phosphate [cytoplasm] <=> glycerol 3-phosphate [mitochondria]. glycerol-3-phosphate shuttle, no gene assigned. Rhea 34967, 34968; MetaNetX MNXR100308.
- L-glycine [cytoplasm] => L-glycine [mitochondria]. glycine transport, no gene assigned.
- glycolaldehyde [cytoplasm] <=> glycolaldehyde [mitochondria]. glycoaldehyde transport, no gene assigned. MetaNetX MNXR100061.
- guanine [cytoplasm] <=> guanine [mitochondria]. guanine transport, no gene assigned. Rhea 71531, 71532; MetaNetX MNXR191959.
- guanosine [cytoplasm] => guanosine [mitochondria]. guanosine transport, no gene assigned. Rhea 75371, 75372; MetaNetX MNXR188161.
- L-histidine [cytoplasm] => L-histidine [mitochondria]. L-histidine transport, mitochondrial, no gene assigned. Rhea 72807, 72808; MetaNetX MNXR100649.
- 3-hydroxy-3-methylglutaryl-CoA [cytoplasm] <=> 3-hydroxy-3-methylglutaryl-CoA [mitochondria]. hydroxymethylglutaryl-CoA transport, no gene assigned. MetaNetX MNXR188233.
- indole-3-acetate [cytoplasm] <=> indole-3-acetate [mitochondria]. indole-3-acetate transport, no gene assigned. MetaNetX MNXR100833.
- isoamylol [cytoplasm] <=> isoamylol [mitochondria]. isoamyl alcohol transport, no gene assigned. MetaNetX MNXR100775.
- L-alanine [mitochondria] => L-alanine [cytoplasm]. L-alanine transport, no gene assigned. Rhea 70719, 70720; MetaNetX MNXR95706.
- (R)-carnitine [mitochondria] => (R)-carnitine [cytoplasm]. L-carnitine transport, no gene assigned. Rhea 34959, 34960; MetaNetX MNXR96906.
- erythro-4-hydroxy-L-glutamic acid [cytoplasm] <=> erythro-4-hydroxy-L-glutamic acid [mitochondria]. L-erythro-4-hydroxyglutamate transport, no gene assigned. MetaNetX MNXR97841.
- L-isoleucine [mitochondria] => L-isoleucine [cytoplasm]. L-isoleucine transport, no gene assigned. Rhea 70943, 70944; MetaNetX MNXR100824.
- L-proline [cytoplasm] <=> L-proline [mitochondria]. L-proline transport, no gene assigned. Rhea 73811, 73812; MetaNetX MNXR146139.
- L-lysine [cytoplasm] => L-lysine [mitochondria]. lysine transport, no gene assigned. Rhea 70935, 70936; MetaNetX MNXR188333.
- L-methionine [mitochondria] => L-methionine [cytoplasm]. methionine transport, no gene assigned. Rhea 70939, 70940; MetaNetX MNXR101493.
- ammonium [cytoplasm] <=> ammonium [mitochondria]. NH3 transport, no gene assigned. Rhea 28747, 28748; MetaNetX MNXR101950.
- O-acetylcarnitine [cytoplasm] => O-acetylcarnitine [mitochondria]. O-acetylcarnintine transport into mitochondria, no gene assigned.
- oxygen [cytoplasm] <=> oxygen [mitochondria]. O2 transport, no gene assigned. MetaNetX MNXR102090.
- pantetheine 4'-phosphate [cytoplasm] <=> pantetheine 4'-phosphate [mitochondria]. panthetheine 4'-phosphate transport, no gene assigned.
- L-phenylalanine [cytoplasm] => L-phenylalanine [mitochondria]. phenylalanine transport, no gene assigned. Rhea 27950, 27951; MetaNetX MNXR102637.
- protoporphyrinogen [cytoplasm] <=> protoporphyrinogen [mitochondria]. protoporphyrinogen IX transport, no gene assigned. MetaNetX MNXR103127.
- PRPP [cytoplasm] <=> PRPP [mitochondria]. PRPP transport, no gene assigned. MetaNetX MNXR188706.
- diphosphate [cytoplasm] <=> diphosphate [mitochondria]. pyrophosphate transport, no gene assigned. MetaNetX MNXR103112.
- quinolinate [cytoplasm] <=> quinolinate [mitochondria]. quinolinate transport, no gene assigned. MetaNetX MNXR103401.
- riboflavin [cytoplasm] => riboflavin [mitochondria]. riboflavin transport, no gene assigned. Rhea 35015, 35016; MetaNetX MNXR104033.
- S-adenosyl-L-homocysteine [cytoplasm] <=> S-adenosyl-L-homocysteine [mitochondria]. S-adenosyl-L-homocysteine transport, no gene assigned. MetaNetX MNXR190623.
- L-serine [cytoplasm] => L-serine [mitochondria]. serine transport, no gene assigned. Rhea 35031, 35032; MetaNetX MNXR104354.
- L-threonine [cytoplasm] => L-threonine [mitochondria]. threonine transport, no gene assigned. Rhea 35019, 35020; MetaNetX MNXR104852.
- L-tryptophan [cytoplasm] => L-tryptophan [mitochondria]. tryptophan transport, no gene assigned. Rhea 70947, 70948; MetaNetX MNXR146605.
- L-tyrosine [cytoplasm] => L-tyrosine [mitochondria]. tyrosine transport, no gene assigned. Rhea 68572, 68573; MetaNetX MNXR105002.
- L-valine [cytoplasm] <=> L-valine [mitochondria]. valine transport, no gene assigned. Rhea 29703, 29704; MetaNetX MNXR105190.
- H2O [cytoplasm] <=> H2O [mitochondria]. water diffusion, no gene assigned.
- heme a [mitochondria] <=> heme a [cytoplasm]. heme a transport, no gene assigned.
- acetoacetate [cytoplasm] <=> acetoacetate [mitochondria]. Acetoacetate transport, no gene assigned. Rhea 29751, 29752; MetaNetX MNXR95208.
- propionyl-CoA [cytoplasm] <=> propionyl-CoA [mitochondria]. Propanoate:CoA transport, no gene assigned. MetaNetX MNXR188688.
- propionyl-CoA [mitochondria] <=> Propanoyl-CoA [cytoplasm]. Propanoyl-CoA transport, no gene assigned. MetaNetX MNXR188688.
- Octanoyl [cytoplasm] <=> octanoyl-ACP [mitochondria]. fatty acyl ACP mitochondrial transport, no gene assigned. MetaNetX MNXR99088.
- Decanoyl [cytoplasm] <=> Decanoyl [mitochondria]. fatty acyl ACP mitochondrial transport, no gene assigned. MetaNetX MNXR99088.
- Dodecanoyl [cytoplasm] <=> Dodecanoyl [mitochondria]. fatty acyl ACP mitochondrial transport, no gene assigned. MetaNetX MNXR99088.
- Myristoyl [cytoplasm] <=> Myristoyl [mitochondria]. fatty acyl ACP mitochondrial transport, no gene assigned. MetaNetX MNXR99088.
- cis tetradec 7 enoyl acyl carrier protein n [cytoplasm] <=> cis tetradec 7 enoyl acyl carrier protein n [mitochondria]. fatty acyl ACP mitochondrial transport, no gene assigned. MetaNetX MNXR99088.
- Palmitoyl [cytoplasm] <=> Palmitoyl [mitochondria]. fatty acyl ACP mitochondrial transport, no gene assigned. MetaNetX MNXR99088.
- cis hexadec 9 enoyl acyl carrier protein n [cytoplasm] <=> cis hexadec 9 enoyl acyl carrier protein n [mitochondria]. fatty acyl ACP mitochondrial transport, no gene assigned. MetaNetX MNXR99088.
- Octadecanoyl [cytoplasm] <=> Octadecanoyl [mitochondria]. fatty acyl ACP mitochondrial transport, no gene assigned. MetaNetX MNXR99088.
- cis octadec 11 enoyl acyl carrier protein [cytoplasm] <=> cis octadec 11 enoyl acyl carrier protein [mitochondria]. fatty acyl ACP mitochondrial transport, no gene assigned. MetaNetX MNXR99088.
- Octadecynoyl [cytoplasm] <=> Octadecynoyl [mitochondria]. fatty acyl ACP mitochondrial transport, no gene assigned. MetaNetX MNXR99088.
- Octanoyl CoA n [cytoplasm] <=> octanoyl-CoA [mitochondrial membrane]. Octanoyl_CoA__n_C80CoA Transport, no gene assigned. MetaNetX MNXR188561.
- L-leucine [cytoplasm] <=> L-leucine [mitochondria]. Leucine transport, no gene assigned. Rhea 73011, 73012; MetaNetX MNXR191139.
- (S)-malate [cytoplasm] + 2-oxoadipic acid [mitochondria] <=> 2-oxoadipic acid [cytoplasm] + (S)-malate [mitochondria]. 2-oxoadipate and 2-oxoglutarate transport, encoded by YALI1_D03221g.
- citrate [cytoplasm] + (S)-malate [mitochondria] <=> citrate [mitochondria] + (S)-malate [cytoplasm]. citrate transport, encoded by YALI1_F33754g. Rhea 72483, 72484; MetaNetX MNXR96753.
- 2-oxoglutarate [cytoplasm] + citrate [mitochondria] <=> 2-oxoglutarate [mitochondria] + citrate [cytoplasm]. AKG transporter, mitochonrial, encoded by YALI1_B14382g. Rhea 71763, 71764; MetaNetX MNXR95654.
- 2-oxoglutarate [mitochondria] + (S)-malate [cytoplasm] => 2-oxoglutarate [cytoplasm] + (S)-malate [mitochondria]. oxoglutarate/malate exchange, encoded by YALI1_D03221g. Rhea 71587, 71588; MetaNetX MNXR95659.
- phosphoenolpyruvate [mitochondria] + citrate [cytoplasm] <=> phosphoenolpyruvate [cytoplasm] + citrate [mitochondria]. citrate transport, encoded by YALI1_F33754g. Rhea 72487, 72488; MetaNetX MNXR96754.
- isocitrate [mitochondria] + citrate [cytoplasm] <=> citrate [mitochondria] + isocitrate [cytoplasm]. citrate transport, encoded by YALI1_F33754g. KEGG R01324; MetaNetX MNXR96755.
- phosphate [mitochondria] + (S)-malate [cytoplasm] => phosphate [cytoplasm] + (S)-malate [mitochondria]. malate transport, encoded by YALI1_B04831g. Rhea 71607, 71608; MetaNetX MNXR101374.

Subsystem: Transport, mitochondrion